Path2Models BMID000000140587: genome-scale metabolic model of Staphylococcus haemolyticus (strain JCSC1435)
Generated automatically from KEGG and MetaCyc with the SuBliMinaL Toolbox for the Path2Models project (PMID 24180668). The file also holds 1293 placeholder transport steps without genes, one for each metabolite, which are not listed.

The model has 1371 reactions, 2529 metabolites and 955 genes. Metabolites by compartment: intracellular 1249, extracellular 1247, biomass 33.
The model assigns no subsystems; reactions are grouped by the KEGG pathway of their KEGG reaction, so a group may be only a fragment of its pathway. Arrows are two-way because the pipeline did not curate directions.

Subsystems (reactions, genes):
- Reactions with no subsystem: 430, 253
- Purine metabolism: 86, 90
- Pyrimidine metabolism: 69, 68
- Glycolysis / Gluconeogenesis: 45, 70
- Arginine and proline metabolism: 44, 38
- Fatty acid biosynthesis: 43, 14
- Pyruvate metabolism: 42, 69
- Glycine, serine and threonine metabolism: 32, 51
- Pentose phosphate pathway: 30, 40
- Cysteine and methionine metabolism: 30, 36
- Methane metabolism: 29, 51
- Phenylalanine, tyrosine and tryptophan biosynthesis: 29, 33
- Amino sugar and nucleotide sugar metabolism: 28, 38
- Alanine, aspartate and glutamate metabolism: 28, 41
- One carbon pool by folate: 28, 22
- Carbon fixation pathways in prokaryotes: 27, 56
- Citrate cycle (TCA cycle): 26, 38
- Folate biosynthesis: 25, 25
- Aminoacyl-tRNA biosynthesis: 25, 46
- Valine, leucine and isoleucine biosynthesis: 24, 21
- Valine, leucine and isoleucine degradation: 22, 25
- Pantothenate and CoA biosynthesis: 20, 32
- Porphyrin and chlorophyll metabolism: 20, 29
- Carbon fixation in photosynthetic organisms: 19, 30
- Glyoxylate and dicarboxylate metabolism: 19, 25
- Butanoate metabolism: 19, 28
- Starch and sucrose metabolism: 18, 20
- Lysine biosynthesis: 18, 26
- Peptidoglycan biosynthesis: 18, 25
- Histidine metabolism: 18, 7
- Nicotinate and nicotinamide metabolism: 18, 14
- Nitrogen metabolism: 17, 20
- Glycerophospholipid metabolism: 16, 18
- Galactose metabolism: 15, 20
- Fructose and mannose metabolism: 14, 21
- Terpenoid backbone biosynthesis: 14, 20
- Ubiquinone and other terpenoid-quinone biosynthesis: 14, 15
- Glycerolipid metabolism: 13, 15
- Biotin metabolism: 13, 9
- Sulfur metabolism: 12, 15
- Riboflavin metabolism: 12, 12
- Propanoate metabolism: 11, 18
- Glutathione metabolism: 11, 11
- Thiamine metabolism: 11, 13
- Selenocompound metabolism: 10, 12
- Pentose and glucuronate interconversions: 9, 12
- Vitamin B6 metabolism: 8, 4
- Carotenoid biosynthesis: 8, 6
- Tryptophan metabolism: 7, 8
- Tyrosine metabolism: 7, 7
- Phenylalanine metabolism: 7, 4
- D-Glutamine and D-glutamate metabolism: 6, 16
- C5-Branched dibasic acid metabolism: 6, 12
- beta-Alanine metabolism: 6, 9
- Biosynthesis of unsaturated fatty acids: 5, 6
- Lysine degradation: 5, 8
- Cyanoamino acid metabolism: 5, 6
- Taurine and hypotaurine metabolism: 5, 11
- Chloroalkane and chloroalkene degradation: 5, 5
- Inositol phosphate metabolism: 4, 3
- Fatty acid degradation: 4, 9
- Benzoate degradation: 4, 7
- D-Alanine metabolism: 4, 12
- Lipoic acid metabolism: 4, 5
- Synthesis and degradation of ketone bodies: 3, 3
- Glucosinolate biosynthesis: 3, 2
- D-Arginine and D-ornithine metabolism: 3, 1
- Streptomycin biosynthesis: 3, 3
- Arachidonic acid metabolism: 3, 2
- Aminobenzoate degradation: 3, 4
- Ascorbate and aldarate metabolism: 2, 3
- Novobiocin biosynthesis: 2, 3
- Isoquinoline alkaloid biosynthesis: 2, 1
- Tropane, piperidine and pyridine alkaloid biosynthesis: 2, 1
- Dioxin degradation: 2, 3
- Butirosin and neomycin biosynthesis: 2, 2
- Naphthalene degradation: 2, 2
- Limonene and pinene degradation: 2, 5
- Steroid biosynthesis: 2, 2
- Sesquiterpenoid and triterpenoid biosynthesis: 2, 2
- Primary bile acid biosynthesis: 2, 1
- Xylene degradation: 2, 2
- Retinol metabolism: 2, 2
- Fatty acid elongation: 1, 2
- Biosynthesis of siderophore group nonribosomal peptides: 1, 2
- Benzoxazinoid biosynthesis: 1, 2
- Tetracycline biosynthesis: 1, 6
- Aflatoxin biosynthesis: 1, 6
- Zeatin biosynthesis: 1, 1
- Glycosaminoglycan degradation: 1, 1
- Phosphonate and phosphinate metabolism: 1, 1
- Penicillin and cephalosporin biosynthesis: 1, 1
- Biosynthesis of ansamycins: 1, 1
- Ethylbenzene degradation: 1, 2
- Styrene degradation: 1, 1

Biomass reaction BIOMASS_REACTION: glycine + L-tyrosine zwitterion + L-aspartate(1-) + L-lysinium(1+) + L-threonine zwitterion + L-isoleucine zwitterion + L-leucine zwitterion + L-valine zwitterion + L-argininium(1+) + L-asparagine zwitterion + glutamate(1-) + L-glutamine zwitterion + L-proline + L-histidine zwitterion + L-alanine zwitterion + L-serine + L-cysteine zwitterion + L-methionine zwitterion + L-phenylalanine + L-tryptophan zwitterion + AMP + GMP(3-) + CMP + UMP(2-) + dAMP + dGMP(2-) + dCMP(2-) + dTMP + glycogen + ATP => ADP + phosphate + biomass